One subsystem of 259.5 (emmamglass/ProbioticsAndWomensHealth), a genome-scale metabolic model of Sphingobacterium thalpophilum: 18 reactions and 27 genes.
The model file names no subsystems; reactions are grouped by the subsystem or pathway that their identifiers have in BiGG, VMH, KEGG or MetaCyc, so a group may be only a fragment of its pathway.
The model names genes by KEGG entries, such as phn:PAEH1_03575. These are probably homologs, not this organism's own genes.

reaction | equation | compartment | EC | gene rule | PMID
N-Formylmaleamic Acid Amidohydrolase | N-Formyl maleamic acid + H2O <-> Formate + Maleamate + H+ | cytosol | 3.5.1.106 | phn:PAEH1_03575 | -
Rxnbwi-19.X | ATP + NAD <-> NADP + ADP + H+ | cytosol | 2.7.1.23 | ase:ACPL_6857 or stha:NCTC11429_03189 | -
L-Aspartate Oxidase | O2 + L-Aspartate -> H2O2 + Iminoaspartate | cytosol | 1.4.3.16 | stha:NCTC11429_01581 | -
Quinolinate Synthase | Glycerone-phosphate + Iminoaspartate -> Phosphate + Quinolinate + 2 H2O + H+ | cytosol | 2.5.1.72 | saga:M5M_19155 or stha:NCTC11429_01579 | -
Nicotinate-Nucleotide Pyrophosphorylase [Carboxylating] | H+ + PRPP + Quinolinate -> CO2 + PPi + Nicotinate ribonucleotide | cytosol | 2.4.2.19 | - | -
Nicotinate D-ribonucleotide phosphohydrolase | H2O + Nicotinate ribonucleotide -> Nicotinate D-ribonucleoside + Phosphate | cytosol | 3.1.3.5 | ori:Q785_02475 or sphn:BV902_24565 or stha:NCTC11429_04193 or fpla:A4U99_16375 or stha:NCTC11429_01557 or stha:NCTC11429_00219 | -
Nicotinate D-ribonucleoside:orthophosphate ribosyltransferase | Nicotinate D-ribonucleoside + Phosphate <-> H+ + Niacin + Ribose 1-phosphate | cytosol | 2.4.2.1 | stha:NCTC11429_01915 | -
nicotinate:cytochrome 6-oxidoreductase (hydroxylating) | Niacin + 2 Ferricytochrome + H2O <-> 2 Ferrocytochrome + 6-Hydroxynicotinate + 2 H+ | cytosol | 1.17.2.1 | boh:AKI39_05180 or afa:UZ73_14745 or afq:AFA_14985 or rhz:RHPLAN_35170 | -
Nicotinate Phosphoribosyltransferase | PPi + Nicotinate ribonucleotide <-> PRPP + Niacin | cytosol | 2.4.2.11 | aaxa:NCTC10138_01451 or stha:NCTC11429_03027 | -
Nicotinamidase | H2O + Nicotinamide <-> NH3 + Niacin | cytosol | 3.5.1.19, 3.5.1.4 | cari:FNU76_03115 | -
N-Ribosylnicotinamide:orthophosphate ribosyltransferase | Phosphate + N-Ribosylnicotinamide <-> Nicotinamide + H+ + Ribose 1-phosphate | cytosol | 2.4.2.1 | stha:NCTC11429_01915 | -
Nicotinamide-D-ribonucleotide amidohydrolase | H2O + Nicotinamide ribonucleotide <-> NH3 + Nicotinate ribonucleotide | cytosol | 3.5.1.42 | stha:NCTC11429_02653 or stha:NCTC11429_04582 | -
Atp:Nicotinamide-Nucleotide Adenylyltransferase, Nucleus | ATP + Nicotinate ribonucleotide -> PPi + Deamido-NAD | cytosol | 2.7.7.1, 2.7.7.18 | vbc:C5Q97_19795 or spdr:G6053_00075 or tje:TJEJU_0808 | -
Nad(+) Synthetase | Deamido-NAD + ATP + NH3 -> NAD + PPi + AMP + 2 H+ | cytosol | 6.3.1.5, 6.3.5.1 | stha:NCTC11429_03420 | -
Nad(+) Synthase (Glutamine-Hydrolysing) | H2O + ATP + L-Glutamine + Deamido-NAD -> NAD + PPi + AMP + L-Glutamate + 2 H+ | cytosol | 6.3.5.1 | stha:NCTC11429_02176 | -
Nicotinamide ribonucleotide phosphohydrolase | Nicotinamide ribonucleotide + H2O <-> N-Ribosylnicotinamide + Phosphate | cytosol | 3.1.3.5 | ori:Q785_02475 or sphn:BV902_24565 or stha:NCTC11429_04193 or fpla:A4U99_16375 or stha:NCTC11429_01557 or stha:NCTC11429_00219 | -
ATP:N-ribosylnicotinamide 5'-phosphotransferase | ATP + N-Ribosylnicotinamide <-> ADP + H+ + Nicotinamide ribonucleotide | cytosol | 2.7.1.22 | tje:TJEJU_0808 | -
Atp:Nicotinamide-Nucleotide Adenylyltransferase, Nucleus | ATP + Nicotinamide ribonucleotide <-> NAD + PPi | cytosol | 2.7.7.1, 2.7.7.18 | vbc:C5Q97_19795 or spdr:G6053_00075 or tje:TJEJU_0808 | -

Subsystem: Nicotinate and nicotinamide metabolism